AGORA2 Escherichia coli DEC7E: Transport, periplasmatic (part 6 of 6)
Organism: Escherichia coli DEC7E
1157 reactions.

1157. zinc transport via ABC system, periplasmatic, EC 3.6.3.5
   ATP [cytosol] + Water [cytosol] + Zinc [periplasm] → ADP [cytosol] + proton [cytosol] + hydrogenphosphate [cytosol] + Zinc [cytosol]